Pathway: Metabolic pathways - Providencia stuartii BE2467 (part 8 of 8)
KEGG pathway psta01100
Organism: Providencia stuartii BE2467 (Prokaryotes > Bacteria > Enterobacteria > Providencia)
The steps and any description are KEGG's general ones. This genome's genes are matched to them by orthology.
Only part of this genome's gene assignments is listed here.

Further reactions:
* R-S-Glutathione <=> R-S-Cysteinylglycine. R-S-Glutathione + H2O <=> R-S-Cysteinylglycine + L-Glutamate (R03916, EC 2.3.2.2). Catalysed by gamma-glutamyltranspeptidase / glutathione hydrolase: BGK56_10025.
* R-S-Cysteinylglycine <=> S-Substituted L-cysteine. R-S-Cysteinylglycine + H2O <=> S-Substituted L-cysteine + Glycine (R04951, EC 3.4.11.1, 3.4.11.2, 3.4.11.23). Catalysed by leucyl aminopeptidase: BGK56_15420; aminopeptidase N: BGK56_19570; PepB aminopeptidase: BGK56_06335.
* Glutathione disulfide <=> Glutathione. 2 Glutathione + NADP+ <=> Glutathione disulfide + NADPH + H+ (R00115, EC 1.8.1.7). Catalysed by glutathione reductase (NADPH): BGK56_11925.
* Tetrathionate <=> Thiosulfate. Tetrathionate + 2 e- <=> 2 Thiosulfate (R10150). Catalysed by tetrathionate reductase subunit C: BGK56_00085.
* Nitroalkane <=> Nitrite. Ethylnitronate + Oxygen + Reduced FMN <=> Acetaldehyde + Nitrite + FMN + H2O (R00025, EC 1.13.12.16). Catalysed by nitronate monooxygenase: BGK56_11945.
* Pyridoxal <=> Pyridoxal phosphate. Pyridoxal phosphate + H2O <=> Pyridoxal + Orthophosphate (R00173, EC 3.1.3.74). Catalysed by pyridoxal phosphatase: BGK56_18720; sugar-phosphatase / pyridoxal phosphatase: BGK56_14775.
* (R)-Malate <=> Pyruvate. (R)-Malate + NAD+ <=> Pyruvate + CO2 + NADH + H+ (R00215, EC 1.1.1.83). Catalysed by tartrate dehydrogenase/decarboxylase / D-malate dehydrogenase: BGK56_10510.
* 4-Hydroxy-2-oxoglutarate <=> Glyoxylate. 4-Hydroxy-2-oxoglutarate <=> Pyruvate + Glyoxylate (R00470, EC 4.1.3.42). Catalysed by 2-dehydro-3-deoxyphosphogluconate aldolase / (4S)-4-hydroxy-2-oxoglutarate aldolase: BGK56_00665, BGK56_11485.
* L-Asparagine <=> L-Aspartate. ATP + L-Aspartate + Ammonia <=> AMP + Diphosphate + L-Asparagine (R00483, EC 6.3.1.1). Catalysed by aspartate--ammonia ligase: BGK56_13230.
* L-Asparagine <=> L-Aspartate. L-Asparagine + H2O <=> L-Aspartate + Ammonia (R00485, EC 3.5.1.1). Catalysed by L-asparaginase: BGK56_03675, BGK56_19385; L-asparaginase / beta-aspartyl-peptidase: BGK56_11355.
* ITP <=> IDP. ITP + H2O <=> IDP + Orthophosphate (R00719, EC 3.6.1.73). Catalysed by inosine/xanthosine triphosphatase: BGK56_10385.
* ITP <=> IMP. ITP + H2O <=> IMP + Diphosphate (R00720, EC 3.6.1.66). Catalysed by XTP/dITP diphosphohydrolase: BGK56_08910; nucleoside triphosphate diphosphatase: BGK56_07920.
* ITP <=> IDP. ATP + IDP <=> ADP + ITP (R00722, EC 2.7.4.6). Catalysed by nucleoside-diphosphate kinase: BGK56_06310.
* Ethanol <=> Acetaldehyde. Ethanol + NAD+ <=> Acetaldehyde + NADH + H+ (R00754, EC 1.1.1.1). Catalysed by S-(hydroxymethyl)glutathione dehydrogenase / alcohol dehydrogenase: BGK56_02775, BGK56_21440; acetaldehyde dehydrogenase / alcohol dehydrogenase: BGK56_03605.
* D-Ribose <=> D-Ribose 5-phosphate. ATP + D-Ribose <=> ADP + D-Ribose 5-phosphate (R01051, EC 2.7.1.15). Catalysed by ribokinase: BGK56_07470, BGK56_13195.
* ADP-ribose <=> D-Ribose 5-phosphate. ADP-ribose + H2O <=> AMP + D-Ribose 5-phosphate (R01054, EC 3.6.1.13, 3.6.1.-). Catalysed by ADP-ribose diphosphatase: nudF (BGK56_17030); ADP compounds hydrolase: BGK56_13010.
* Butanal <=> Butanoyl-CoA. Butanal + CoA + NAD+ <=> Butanoyl-CoA + NADH + H+ (R01172, EC 1.2.1.10). Catalysed by acetaldehyde dehydrogenase / alcohol dehydrogenase: BGK56_03605.
* O-Acetyl-L-homoserine <=> L-Homocysteine. O-Acetyl-L-homoserine + Hydrogen sulfide <=> L-Homocysteine + Acetate (R01287, EC 2.5.1.49). Catalysed by O-acetylhomoserine (thiol)-lyase: BGK56_11230.
* Acyl-[acyl-carrier protein] <=> trans-2,3-Dehydroacyl-[acyl-carrier protein]. Acyl-[acyl-carrier protein] + NADP+ <=> trans-2,3-Dehydroacyl-[acyl-carrier protein] + NADPH + H+ (R01404, EC 1.3.1.10). Catalysed by enoyl-[acyl-carrier protein] reductase I: BGK56_01705.
* Cob(I)alamin <=> Cobamide coenzyme. ATP + Cob(I)alamin <=> Triphosphate + Cobamide coenzyme (R01492, EC 2.5.1.17). Catalysed by cob(I)alamin adenosyltransferase: BGK56_03465.
* Deoxycytidine <=> dCMP. dCMP + H2O <=> Deoxycytidine + Orthophosphate (R01664, EC 3.1.3.5, 3.1.3.89). Catalysed by 5'/3'-nucleotidase: BGK56_08430; 5'-deoxynucleotidase: BGK56_05750; 5'-nucleotidase / UDP-sugar diphosphatase: ushA.
* Pyridoxal <=> Pyridoxamine. Pyridoxamine + H2O + Oxygen <=> Pyridoxal + Ammonia + Hydrogen peroxide (R01710, EC 1.4.3.5). Catalysed by pyridoxamine 5'-phosphate oxidase: BGK56_01680.
* Pyridoxal <=> Pyridoxine. Pyridoxine + Oxygen <=> Pyridoxal + Hydrogen peroxide (R01711, EC 1.4.3.5). Catalysed by pyridoxamine 5'-phosphate oxidase: BGK56_01680.
* (R)-S-Lactoylglutathione <=> (R)-Lactate. (R)-S-Lactoylglutathione + H2O <=> Glutathione + (R)-Lactate (R01736, EC 3.1.2.6). Catalysed by hydroxyacylglutathione hydrolase: BGK56_09760, BGK56_19545.
* O-Acetyl-L-homoserine <=> L-Homoserine. Acetyl-CoA + L-Homoserine <=> CoA + O-Acetyl-L-homoserine (R01776, EC 2.3.1.31). Catalysed by homoserine O-succinyltransferase/O-acetyltransferase: BGK56_11505.
* O-Acetyl-L-homoserine <=> L-Homocysteine. O-Acetyl-L-homoserine + Thiosulfate + Thioredoxin + H+ <=> L-Homocysteine + Sulfite + Thioredoxin disulfide + Acetate (R02026). Catalysed by cystathionine gamma-synthase: BGK56_14080; O-acetylhomoserine (thiol)-lyase: BGK56_11230.
* Mannitol <=> D-Mannitol 1-phosphate. D-Mannitol 1-phosphate + H2O <=> Mannitol + Orthophosphate (R02167, EC 3.1.3.22). Catalysed by mannitol-1-/sugar-/sorbitol-6-phosphatase: BGK56_05760; mannitol-1-/sugar-/sorbitol-6-/2-deoxyglucose-6-phosphatase: BGK56_01290.
* Arachidonate <=> Phosphatidylcholine. Phosphatidylcholine + H2O <=> 1-Acyl-sn-glycero-3-phosphocholine + Arachidonate (R01317, EC 3.1.1.4). Catalysed by phospholipase A1/A2: BGK56_14760.
* Nicotinamide-beta-riboside <=> Nicotinamide. Nicotinamide-beta-riboside + Orthophosphate <=> Nicotinamide + alpha-D-Ribose 1-phosphate (R02294, EC 2.4.2.1). Catalysed by purine-nucleoside phosphorylase: BGK56_13630; purine-nucleoside phosphorylase: BGK56_10465.
* Nicotinamide-beta-riboside <=> Nicotinamide D-ribonucleotide. Nicotinamide D-ribonucleotide + H2O <=> Nicotinamide-beta-riboside + Orthophosphate (R02323, EC 3.1.3.5). Catalysed by 5'/3'-nucleotidase: BGK56_08430; 5'-nucleotidase / UDP-sugar diphosphatase: ushA.
* Nicotinamide D-ribonucleotide <=> NAD+. NAD+ + H2O <=> AMP + Nicotinamide D-ribonucleotide (R00103, EC 3.6.1.22, 3.6.1.9). Catalysed by NAD+ diphosphatase: nudC; nucleoside triphosphate diphosphatase: BGK56_07920.
* Nicotinamide D-ribonucleotide <=> NAD+. ATP + Nicotinamide D-ribonucleotide <=> Diphosphate + NAD+ (R00137, EC 2.7.7.1, 2.7.7.18). Catalysed by nicotinate-nucleotide adenylyltransferase: BGK56_18170; HTH-type transcriptional regulator, transcriptional repressor of NAD biosynthesis genes: BGK56_10410.
* Nicotinamide D-ribonucleotide <=> Nicotinate D-ribonucleotide. Nicotinamide D-ribonucleotide + H2O <=> Nicotinate D-ribonucleotide + Ammonia (R02322, EC 3.5.1.42). Catalysed by nicotinamide-nucleotide amidase: BGK56_08710.
* Nicotinamide-beta-riboside <=> Nicotinamide D-ribonucleotide. ATP + Nicotinamide-beta-riboside <=> ADP + Nicotinamide D-ribonucleotide (R02324, EC 2.7.1.22). Catalysed by HTH-type transcriptional regulator, transcriptional repressor of NAD biosynthesis genes: BGK56_10410.
* Deoxycytidine <=> Deoxyuridine. Deoxycytidine + H2O <=> Deoxyuridine + Ammonia (R02485, EC 3.5.4.5). Catalysed by cytidine deaminase: BGK56_02715, BGK56_18985.
* Deoxyuridine <=> dUMP. ATP + Deoxyuridine <=> ADP + dUMP (R02099, EC 2.7.1.21). Catalysed by thymidine kinase: BGK56_03610.
* Deoxyuridine <=> dUMP. dUMP + H2O <=> Deoxyuridine + Orthophosphate (R02102, EC 3.1.3.5, 3.1.3.89). Catalysed by 5'/3'-nucleotidase: BGK56_08430; 5'-deoxynucleotidase: BGK56_05750; 5'-nucleotidase / UDP-sugar diphosphatase: ushA.
* Deoxyuridine <=> Uracil. Deoxyuridine + Orthophosphate <=> Uracil + 2-Deoxy-D-ribose 1-phosphate (R02484, EC 2.4.2.3, 2.4.2.4, 2.4.2.1). Catalysed by uridine phosphorylase: BGK56_10870; thymidine phosphorylase: BGK56_10475; purine-nucleoside phosphorylase: BGK56_13630; purine-nucleoside phosphorylase: BGK56_10465.
* (R)-Lactaldehyde <=> Methylglyoxal. (R)-Lactaldehyde + NAD+ <=> Methylglyoxal + NADH + H+ (R02527, EC 1.1.1.79). Catalysed by glyoxylate/hydroxypyruvate reductase: ghrA.
* (R)-S-Lactoylglutathione <=> Methylglyoxal. (R)-S-Lactoylglutathione <=> Glutathione + Methylglyoxal (R02530, EC 4.4.1.5). Catalysed by lactoylglutathione lyase: BGK56_01655.
* beta-D-Fructose 6-phosphate <=> alpha-D-Glucose 6-phosphate. alpha-D-Glucose 6-phosphate <=> beta-D-Fructose 6-phosphate (R02740, EC 5.3.1.9). Catalysed by glucose-6-phosphate isomerase: BGK56_11430.
* 2-Deoxy-D-ribose 1-phosphate <=> 2-Deoxy-D-ribose 5-phosphate (R02749, EC 5.4.2.7). Catalysed by phosphopentomutase: BGK56_10470.
* 2-Deoxy-D-ribose 5-phosphate <=> D-Glyceraldehyde 3-phosphate. 2-Deoxy-D-ribose 5-phosphate <=> D-Glyceraldehyde 3-phosphate + Acetaldehyde (R01066, EC 4.1.2.4). Catalysed by deoxyribose-phosphate aldolase: BGK56_10480, BGK56_11060.
* 2-Deoxy-D-ribose 5-phosphate <=> Deoxyribose. 2-Deoxy-D-ribose 5-phosphate + ADP <=> Deoxyribose + ATP (R02750, EC 2.7.1.15, 2.7.1.229). Catalysed by ribokinase: BGK56_07470, BGK56_13195; deoxyribokinase: BGK56_11055.
* 3-Oxoacyl-[acyl-carrier protein] <=> (3R)-3-Hydroxyacyl-[acyl-carrier protein]. (3R)-3-Hydroxyacyl-[acyl-carrier protein] + NADP+ <=> 3-Oxoacyl-[acyl-carrier protein] + NADPH + H+ (R02767, EC 1.1.1.100). Catalysed by 3-oxoacyl-[acyl-carrier protein] reductase: BGK56_04860, fabG, BGK56_11880, BGK56_12930, BGK56_13075.
* (3R)-3-Hydroxyacyl-[acyl-carrier protein] <=> trans-2,3-Dehydroacyl-[acyl-carrier protein]. (3R)-3-Hydroxyacyl-[acyl-carrier protein] <=> trans-2,3-Dehydroacyl-[acyl-carrier protein] + H2O (R10208, EC 4.2.1.59). Catalysed by 3-hydroxyacyl-[acyl-carrier protein] dehydratase / trans-2-decenoyl-[acyl-carrier protein] isomerase: BGK56_19615; 3-hydroxyacyl-[acyl-carrier-protein] dehydratase: BGK56_17875.
* UDP-N-acetylmuramoyl-L-alanine <=> UDP-N-acetylmuramoyl-L-alanyl-D-glutamate. ATP + UDP-N-acetylmuramoyl-L-alanine + D-Glutamate <=> ADP + Orthophosphate + UDP-N-acetylmuramoyl-L-alanyl-D-glutamate (R02783, EC 6.3.2.9). Catalysed by UDP-N-acetylmuramoylalanine--D-glutamate ligase: murD (BGK56_07110).
* UDP-N-acetylmuramoyl-L-alanyl-gamma-D-glutamyl-L-lysine <=> UDPMurNAc(oyl-L-Ala-D-gamma-Glu-L-Lys-D-Ala-D-Ala). ATP + UDP-N-acetylmuramoyl-L-alanyl-gamma-D-glutamyl-L-lysine + D-Alanyl-D-alanine <=> ADP + Orthophosphate + UDPMurNAc(oyl-L-Ala-D-gamma-Glu-L-Lys-D-Ala-D-Ala) (R04573, EC 6.3.2.10). Catalysed by UDP-N-acetylmuramoyl-tripeptide--D-alanyl-D-alanine ligase: BGK56_07120.
* UDPMurNAc(oyl-L-Ala-D-gamma-Glu-L-Lys-D-Ala-D-Ala) <=> MurAc(oyl-L-Ala-D-gamma-Glu-L-Lys-D-Ala-D-Ala)-diphospho-undecaprenol. UDPMurNAc(oyl-L-Ala-D-gamma-Glu-L-Lys-D-Ala-D-Ala) + di-trans,poly-cis-Undecaprenyl phosphate <=> UMP + MurAc(oyl-L-Ala-D-gamma-Glu-L-Lys-D-Ala-D-Ala)-diphospho-undecaprenol (R05629, EC 2.7.8.13). Catalysed by phospho-N-acetylmuramoyl-pentapeptide-transferase: BGK56_07115.
* MurAc(oyl-L-Ala-D-gamma-Glu-L-Lys-D-Ala-D-Ala)-diphospho-undecaprenol <=> Undecaprenyl-diphospho-N-acetylmuramoyl-(N-acetylglucosamine)-L-alanyl-gamma-D-glutamyl-L-lysyl-D-alanyl-D-alanine. MurAc(oyl-L-Ala-D-gamma-Glu-L-Lys-D-Ala-D-Ala)-diphospho-undecaprenol + UDP-N-acetyl-alpha-D-glucosamine <=> Undecaprenyl-diphospho-N-acetylmuramoyl-(N-acetylglucosamine)-L-alanyl-gamma-D-glutamyl-L-lysyl-D-alanyl-D-alanine + UDP (R05662, EC 2.4.1.227). Catalysed by UDP-N-acetylglucosamine--N-acetylmuramyl-(pentapeptide) pyrophosphoryl-undecaprenol N-acetylglucosamine transferase: BGK56_07100.
* XTP <=> Xanthosine 5'-phosphate. XTP + H2O <=> Xanthosine 5'-phosphate + Diphosphate (R02720, EC 3.6.1.66). Catalysed by XTP/dITP diphosphohydrolase: BGK56_08910.
* Pantetheine <=> Pantetheine 4'-phosphate. ATP + Pantetheine <=> ADP + Pantetheine 4'-phosphate (R02971, EC 2.7.1.33). Catalysed by type I pantothenate kinase: BGK56_14215.
* UDP-N-acetylmuramoyl-L-alanine <=> UDP-N-acetylmuramate. ATP + UDP-N-acetylmuramate + L-Alanine <=> ADP + Orthophosphate + UDP-N-acetylmuramoyl-L-alanine (R03193, EC 6.3.2.8). Catalysed by UDP-N-acetylmuramate--alanine ligase: BGK56_07095.
* O-Acetyl-L-homoserine <=> L-Cystathionine. O-Acetyl-L-homoserine + L-Cysteine <=> L-Cystathionine + Acetate (R03217, EC 2.5.1.48). Catalysed by cystathionine gamma-synthase: BGK56_14080.
* 3-Hydroxyphenylacetate <=> 3,4-Dihydroxyphenylacetate. 3-Hydroxyphenylacetate + Oxygen + NADH + H+ <=> 3,4-Dihydroxyphenylacetate + NAD+ + H2O (R03299, EC 1.14.14.9). Catalysed by 4-hydroxyphenylacetate 3-monooxygenase: BGK56_09560; flavin reductase (NADH): BGK56_09565.
* 2',3'-Cyclic AMP <=> 3'-AMP. 2',3'-Cyclic AMP + H2O <=> 3'-AMP (R03537, EC 3.1.4.16). Catalysed by 2',3'-cyclic-nucleotide 2'-phosphodiesterase / 3'-nucleotidase: BGK56_10090, BGK56_15340.
* 3'-AMP <=> Adenosine. 3'-AMP + H2O <=> Adenosine + Orthophosphate (R01562, EC 3.1.3.6). Catalysed by 2',3'-cyclic-nucleotide 2'-phosphodiesterase / 3'-nucleotidase: BGK56_10090, BGK56_15340; 5'/3'-nucleotidase: BGK56_08430.
* 2',3'-Cyclic UMP <=> 3'-UMP. 2',3'-Cyclic UMP + H2O <=> 3'-UMP (R03538, EC 3.1.4.16). Catalysed by 2',3'-cyclic-nucleotide 2'-phosphodiesterase / 3'-nucleotidase: BGK56_10090, BGK56_15340.
* 3'-UMP <=> Uridine. 3'-UMP + H2O <=> Uridine + Orthophosphate (R01877, EC 3.1.3.6). Catalysed by 2',3'-cyclic-nucleotide 2'-phosphodiesterase / 3'-nucleotidase: BGK56_10090, BGK56_15340; 5'/3'-nucleotidase: BGK56_08430.
* Carbamate <=> Carbamoyl phosphate. ATP + Carbamate <=> ADP + Carbamoyl phosphate (R01395, EC 2.7.2.2, 6.3.5.5). Catalysed by carbamate kinase: BGK56_12685; carbamoyl-phosphate synthase large subunit: BGK56_10150; carbamoyl-phosphate synthase small subunit: BGK56_10155.
* L-Selenocysteine <=> L-Alanine + Hydrogen selenide. L-Selenocysteine + Reduced acceptor <=> Hydrogen selenide + L-Alanine + Acceptor (R03599, EC 4.4.1.16). Catalysed by cysteine desulfurase / selenocysteine lyase: BGK56_01560.
* Hydrogen selenide <=> Selenophosphoric acid. ATP + Hydrogen selenide + H2O <=> AMP + Selenophosphoric acid + Orthophosphate (R03595, EC 2.7.9.3). Catalysed by selenide, water dikinase: BGK56_03660.
* Selenophosphoric acid <=> L-Selenocysteinyl-tRNA(Sec). L-Seryl-tRNA(Sec) + Selenophosphoric acid <=> L-Selenocysteinyl-tRNA(Sec) + Orthophosphate (R08219, EC 2.9.1.1). Catalysed by L-seryl-tRNA(Ser) seleniumtransferase: BGK56_13565, BGK56_16575.
* Linoleate <=> Phosphatidylcholine. Phosphatidylcholine + H2O <=> 1-Acyl-sn-glycero-3-phosphocholine + Linoleate (R07064, EC 3.1.1.4). Catalysed by phospholipase A1/A2: BGK56_14760.
* Glutaminyl-tRNA <=> L-Glutamine. ATP + L-Glutamine + tRNA(Gln) <=> AMP + Diphosphate + Glutaminyl-tRNA (R03652, EC 6.1.1.18). Catalysed by glutaminyl-tRNA synthetase: BGK56_18475.
* 2',3'-Cyclic CMP <=> 3'-CMP. 2',3'-Cyclic CMP + H2O <=> 3'-CMP (R03929, EC 3.1.4.16). Catalysed by 2',3'-cyclic-nucleotide 2'-phosphodiesterase / 3'-nucleotidase: BGK56_10090, BGK56_15340.
* 3'-CMP <=> Cytidine. 3'-CMP + H2O <=> Cytidine + Orthophosphate (R02370, EC 3.1.3.6). Catalysed by 2',3'-cyclic-nucleotide 2'-phosphodiesterase / 3'-nucleotidase: BGK56_10090, BGK56_15340; 5'/3'-nucleotidase: BGK56_08430.
* 3-Hydroxyisovaleryl-CoA <=> 3-Methylcrotonyl-CoA. 3-Hydroxyisovaleryl-CoA <=> 3-Methylcrotonyl-CoA + H2O (R04137, EC 4.2.1.17). Catalysed by enoyl-CoA hydratase: BGK56_12375; 3-hydroxyacyl-CoA dehydrogenase / enoyl-CoA hydratase / 3-hydroxybutyryl-CoA epimerase: BGK56_05995; 3-hydroxyacyl-CoA dehydrogenase / enoyl-CoA hydratase / 3-hydroxybutyryl-CoA epimerase / enoyl-CoA isomerase: BGK56_10795.
* Globoside <=> alpha-D-Galactosyl-(1->4)-beta-D-galactosyl-(1->4)-beta-D-glucosyl-(1<->1)-ceramide. alpha-D-Galactosyl-(1->4)-beta-D-galactosyl-(1->4)-beta-D-glucosyl-(1<->1)-ceramide + N-Acetyl-D-galactosamine <=> Globoside + H2O (R04184, EC 3.2.1.52). Catalysed by hexosaminidase: BGK56_08255, BGK56_19400.
* (2S,3S)-3-Hydroxy-2-methylbutanoyl-CoA <=> 2-Methylacetoacetyl-CoA. (2S,3S)-3-Hydroxy-2-methylbutanoyl-CoA + NAD+ <=> 2-Methylacetoacetyl-CoA + NADH + H+ (R04203, EC 1.1.1.35). Catalysed by 3-hydroxyacyl-CoA dehydrogenase / enoyl-CoA hydratase / 3-hydroxybutyryl-CoA epimerase: BGK56_05995; 3-hydroxyacyl-CoA dehydrogenase / enoyl-CoA hydratase / 3-hydroxybutyryl-CoA epimerase / enoyl-CoA isomerase: BGK56_10795.
* (2S,3S)-3-Hydroxy-2-methylbutanoyl-CoA <=> 2-Methylbut-2-enoyl-CoA. (2S,3S)-3-Hydroxy-2-methylbutanoyl-CoA <=> 2-Methylbut-2-enoyl-CoA + H2O (R04204, EC 4.2.1.17). Catalysed by enoyl-CoA hydratase: BGK56_12375; 3-hydroxyacyl-CoA dehydrogenase / enoyl-CoA hydratase / 3-hydroxybutyryl-CoA epimerase: BGK56_05995; 3-hydroxyacyl-CoA dehydrogenase / enoyl-CoA hydratase / 3-hydroxybutyryl-CoA epimerase / enoyl-CoA isomerase: BGK56_10795.
* N-Acetyl-D-galactosaminyl-(N-acetylneuraminyl)-D-galactosyl-D-glucosylceramide <=> GM3. N-Acetyl-D-galactosaminyl-(N-acetylneuraminyl)-D-galactosyl-D-glucosylceramide + H2O <=> GM3 + N-Acetyl-D-galactosamine (R04586, EC 3.2.1.52). Catalysed by hexosaminidase: BGK56_08255, BGK56_19400.
* Phenylpropanoate <=> cis-3-(Carboxy-ethyl)-3,5-cyclo-hexadiene-1,2-diol. Phenylpropanoate + Oxygen + NADH + H+ <=> cis-3-(Carboxy-ethyl)-3,5-cyclo-hexadiene-1,2-diol + NAD+ (R06782, EC 1.14.12.19). Catalysed by 3-phenylpropionate/trans-cinnamate dioxygenase ferredoxin reductase component: BGK56_01105.
* L-Selenocysteine <=> L-Selenocystathionine. O-Phosphorylhomoserine + L-Selenocysteine <=> L-Selenocystathionine + Orthophosphate (R04944, EC 2.5.1.48). Catalysed by cystathionine gamma-synthase: BGK56_14080.
* Selenohomocysteine <=> L-Selenomethionine. Selenohomocysteine + 5-Methyltetrahydropteroyltri-L-glutamate <=> L-Selenomethionine + Tetrahydropteroyltri-L-glutamate (R09365, EC 2.1.1.13, 2.1.1.14). Catalysed by 5-methyltetrahydrofolate--homocysteine methyltransferase: BGK56_11455; 5-methyltetrahydropteroyltriglutamate--homocysteine methyltransferase: BGK56_10915.
* L-Selenomethionine <=> Methaneselenol. L-Selenomethionine + H2O <=> Methaneselenol + Ammonia + 2-Oxobutanoate (R04770, EC 4.4.1.11). Catalysed by methionine-gamma-lyase: BGK56_08530.
* L-Selenomethionine <=> Selenomethionyl-tRNA(Met). ATP + L-Selenomethionine + tRNA(Met) <=> AMP + Diphosphate + Selenomethionyl-tRNA(Met) (R04773, EC 6.1.1.10). Catalysed by methionyl-tRNA synthetase: metG (BGK56_19000).
* L-Selenocysteine <=> L-Selenocystathionine. O-Succinyl-L-homoserine + L-Selenocysteine <=> L-Selenocystathionine + Succinate (R04946, EC 2.5.1.48). Catalysed by cystathionine gamma-synthase: BGK56_14080.
* GA2 <=> Lactosylceramide. GA2 + H2O <=> Lactosylceramide + N-Acetyl-D-galactosamine (R03492, EC 3.2.1.52). Catalysed by hexosaminidase: BGK56_08255, BGK56_19400.
* 2',3'-Cyclic GMP <=> Guanosine 3'-phosphate. 2',3'-Cyclic GMP + H2O <=> Guanosine 3'-phosphate (R05135, EC 3.1.4.16). Catalysed by 2',3'-cyclic-nucleotide 2'-phosphodiesterase / 3'-nucleotidase: BGK56_10090, BGK56_15340.
* Guanosine 3'-phosphate <=> Guanosine. Guanosine 3'-phosphate + H2O <=> Guanosine + Orthophosphate (R02148, EC 3.1.3.6). Catalysed by 2',3'-cyclic-nucleotide 2'-phosphodiesterase / 3'-nucleotidase: BGK56_10090, BGK56_15340; 5'/3'-nucleotidase: BGK56_08430.
* trans-3-Chloroallyl aldehyde <=> trans-3-Chloro-2-propene-1-ol. trans-3-Chloro-2-propene-1-ol + NAD+ <=> trans-3-Chloroallyl aldehyde + NADH + H+ (R05233, EC 1.1.1.1). Catalysed by S-(hydroxymethyl)glutathione dehydrogenase / alcohol dehydrogenase: BGK56_02775, BGK56_21440; acetaldehyde dehydrogenase / alcohol dehydrogenase: BGK56_03605.
* cis-3-Chloroallyl aldehyde <=> cis-3-Chloro-2-propene-1-ol. cis-3-Chloro-2-propene-1-ol + NAD+ <=> cis-3-Chloroallyl aldehyde + NADH + H+ (R05234, EC 1.1.1.1). Catalysed by S-(hydroxymethyl)glutathione dehydrogenase / alcohol dehydrogenase: BGK56_02775, BGK56_21440; acetaldehyde dehydrogenase / alcohol dehydrogenase: BGK56_03605.
* Reduced riboflavin <=> Riboflavin. Reduced riboflavin + NADP+ <=> Riboflavin + NADPH + H+ (R05707, EC 1.5.1.41). Catalysed by NAD(P)H-flavin reductase: BGK56_10805.
* L-Allothreonine <=> Glycine. L-Allothreonine <=> Glycine + Acetaldehyde (R06171, EC 4.1.2.48). Catalysed by threonine aldolase: BGK56_02940.
* (R,R)-Tartaric acid <=> 2-Hydroxy-3-oxosuccinate. (R,R)-Tartaric acid + NAD+ <=> 2-Hydroxy-3-oxosuccinate + NADH + H+ (R06180, EC 1.1.1.93). Catalysed by tartrate dehydrogenase/decarboxylase / D-malate dehydrogenase: BGK56_10510.
* 1-(1-Alkenyl)-sn-glycero-3-phosphoethanolamine <=> O-1-Alk-1-enyl-2-acyl-sn-glycero-3-phosphoethanolamine. O-1-Alk-1-enyl-2-acyl-sn-glycero-3-phosphoethanolamine + H2O <=> 1-(1-Alkenyl)-sn-glycero-3-phosphoethanolamine + Carboxylate (R07379, EC 3.1.1.4). Catalysed by phospholipase A1/A2: BGK56_14760.
* N-Acetyl-D-galactosamine <=> N-Acetyl-D-galactosamine 6-phosphate. N-Acetyl-D-galactosamine + Protein N(pi)-phospho-L-histidine <=> N-Acetyl-D-galactosamine 6-phosphate + Protein histidine (R08366, EC 2.7.1.-). Catalysed by N-acetylgalactosamine PTS system EIIA component: BGK56_11835; N-acetylgalactosamine PTS system EIIB component: BGK56_11850; N-acetylgalactosamine PTS system EIIC component: BGK56_11845.
* D-Galactosamine <=> D-Galactosamine 6-phosphate. D-Galactosamine + Protein N(pi)-phospho-L-histidine <=> D-Galactosamine 6-phosphate + Protein histidine (R08367, EC 2.7.1.-). Catalysed by N-acetylgalactosamine PTS system EIIA component: BGK56_11835.
* FADH2 <=> FAD. FADH2 + NAD+ <=> FAD + NADH + H+ (R09748, EC 1.5.1.36). Catalysed by flavin reductase (NADH): BGK56_09565.
* Reduced riboflavin <=> Riboflavin. Reduced riboflavin + NAD+ <=> Riboflavin + NADH + H+ (R09750, EC 1.5.1.36, 1.5.1.41). Catalysed by flavin reductase (NADH): BGK56_09565; NAD(P)H-flavin reductase: BGK56_10805.
* 1D-chiro-Inositol <=> 1-Keto-D-chiro-inositol. 1D-chiro-Inositol + NAD+ <=> 1-Keto-D-chiro-inositol + NADH + H+ (R09951, EC 1.1.1.369). Catalysed by myo-inositol 2-dehydrogenase / D-chiro-inositol 1-dehydrogenase: BGK56_07395.
* L-Allothreonine <=> L-2-Amino-3-oxobutanoic acid. L-Allothreonine + NADP+ <=> L-2-Amino-3-oxobutanoic acid + NADPH + H+ (R10851, EC 1.1.1.381). Catalysed by 3-hydroxy acid dehydrogenase / malonic semialdehyde reductase: BGK56_03260.
* (S)-2-Aminobutanoate <=> 2-Oxobutanoate. (S)-2-Aminobutanoate + 2-Oxoglutarate <=> 2-Oxobutanoate + L-Glutamate (R10991, EC 2.6.1.42). Catalysed by branched-chain amino acid aminotransferase: BGK56_14520.
* (S)-2-Aminobutanoate <=> gamma-L-Glutamyl-L-2-aminobutyrate. ATP + L-Glutamate + (S)-2-Aminobutanoate <=> ADP + Orthophosphate + gamma-L-Glutamyl-L-2-aminobutyrate (R10993, EC 6.3.2.2). Catalysed by glutamate---cysteine ligase: BGK56_08665.
* gamma-L-Glutamyl-L-2-aminobutyrate <=> Ophthalmate. ATP + gamma-L-Glutamyl-L-2-aminobutyrate + Glycine <=> ADP + Orthophosphate + Ophthalmate (R10994, EC 6.3.2.3). Catalysed by glutathione synthase: BGK56_08880.
* H. pylori KDO2-lipid IVA <=> Stearoyl-KDO2-lipid IVA. Octadecanoyl-[acyl-carrier protein] + H. pylori KDO2-lipid IVA <=> Stearoyl-KDO2-lipid IVA + Acyl-carrier protein (R12193, EC 2.3.1.-). Catalysed by Kdo2-lipid IVA lauroyltransferase/acyltransferase: BGK56_00065.
* Acyl-[acyl-carrier protein] <=> Acyl phosphate. Acyl-[acyl-carrier protein] + Orthophosphate <=> Acyl phosphate + Acyl-carrier protein (R12240, EC 2.3.1.274). Catalysed by phosphate acyltransferase: BGK56_05020.
* Acyl-[acyl-carrier protein] + Malonyl-[acyl-carrier protein] <=> 3-Oxoacyl-[acyl-carrier protein] + CO2 + Acyl-carrier protein (R02768, EC 2.3.1.179, 2.3.1.41). Catalysed by 3-oxoacyl-[acyl-carrier-protein] synthase I: BGK56_05920; 3-oxoacyl-[acyl-carrier-protein] synthase II: BGK56_04995.

Other genes on the map:
* BGK56_18590: cyd operon protein YbgT [K00424; EC 7.1.1.7]
* BGK56_13265: ATP F0F1 synthase subunit C [K02110]
* BGK56_13280: F0F1 ATP synthase subunit alpha [K02111; EC 7.1.2.2, 7.2.2.1]
* BGK56_13290: F0F1 ATP synthase subunit beta [K02112; EC 7.1.2.2, 7.2.2.1]
* atpC (BGK56_13295): F-type H+-transporting ATPase subunit epsilon [K02114]
* BGK56_18360: glucosamine-6-phosphate deaminase [K02564; EC 3.5.99.6]
* BGK56_13760: lipopolysaccharide heptosyltransferase 1 [K02841; EC 2.4.99.23]
* BGK56_13765: ADP-heptose--LPS heptosyltransferase [K02843; EC 2.4.99.24]
* BGK56_13705: glucosyltransferase I RfaG [K02844; EC 2.4.1.-]
* BGK56_13720: ligase [K02847; EC 2.4.99.26]
* BGK56_13710: lipopolysaccharide core heptose(I) kinase RfaP [K02848; EC 2.7.1.235]
* BGK56_13700: lipopolysaccharide core heptosyltransferase RfaQ [K02849; EC 2.4.99.25]
* BGK56_13615: lipopolysaccharide core biosynthesis protein [K02850; EC 2.7.1.-]
* BGK56_13715: lipopolysaccharide 1,3-galactosyltransferase [K03275; EC 2.4.1.-]
* BGK56_13725: lipopolysaccharide 1,2-glucosyltransferase [K03276; EC 2.4.1.-]
* BGK56_07130: peptidoglycan glycosyltransferase FtsI [K03587; EC 3.4.16.4]
* BGK56_16530: monofunctional biosynthetic peptidoglycan transglycosylase [K03814; EC 2.4.99.28]
* BGK56_04905: NADH dehydrogenase [K03885; EC 1.6.5.9]
* BGK56_07960: penicillin-binding protein 1B [K05365; EC 2.4.99.28, 3.4.16.4]
* BGK56_13015: carboxypeptidase/penicillin-binding protein 1A [K05366; EC 2.4.99.28, 3.4.16.4]
* BGK56_06315: penicillin-binding protein 1C [K05367; EC 2.4.99.28]
* BGK56_18150: penicillin-binding protein 2 [K05515; EC 3.4.16.4]
* BGK56_18135: serine-type D-Ala-D-Ala carboxypeptidase [K07258; EC 3.4.16.4]
* BGK56_19155: serine-type D-Ala-D-Ala carboxypeptidase [K07258; EC 3.4.16.4]
* BGK56_15070: serine-type D-Ala-D-Ala carboxypeptidase [K07259; EC 3.4.16.4, 3.4.21.-]
* BGK56_02400: isomerase/hydrolase [K29029; EC 5.3.2.2]

Modules complete in this genome:
* Lysine biosynthesis, DAP dehydrogenase pathway, aspartate => lysine (M00526)
* Valine/isoleucine biosynthesis, pyruvate => valine / 2-oxobutanoate => isoleucine (M00019)
* Serine biosynthesis, glycerate-3P => serine (M00020)
* Cysteine biosynthesis, serine => cysteine (M00021)
* Tryptophan biosynthesis, chorismate => tryptophan (M00023)
* Phenylalanine biosynthesis, chorismate => phenylpyruvate => phenylalanine (M00024)
* Tyrosine biosynthesis, chorismate => HPP => tyrosine (M00025)
* Riboflavin biosynthesis, plants and bacteria, GTP => riboflavin/FMN/FAD (M00125)
* Tetrahydrofolate biosynthesis, GTP => THF (M00126)
* C10-C20 isoprenoid biosynthesis, bacteria (M00364)
* Histidine biosynthesis, PRPP => histidine (M00026)
* Ornithine biosynthesis, glutamate => ornithine (M00028)
* Methionine degradation (M00035)
* Thiamine biosynthesis, prokaryotes, AIR (+ DXP/tyrosine) => TMP/TPP (M00127)
* Adenine ribonucleotide biosynthesis, IMP => ADP,ATP (M00049)
* Guanine ribonucleotide biosynthesis, IMP => GDP,GTP (M00050)
* Pyrimidine ribonucleotide biosynthesis, UMP => UDP/UTP,CDP/CTP (M00052)
* Deoxyribonucleotide biosynthesis, ADP/GDP/CDP/UDP => dATP/dGTP/dCTP/dUTP (M00053)
* beta-Oxidation, acyl-CoA synthesis (M00086)
* KDO2-lipid A biosynthesis, Raetz pathway, LpxL-LpxM type (M00060)
* CMP-KDO biosynthesis, ribulose-5P => CMP-KDO (M00063)
* ADP-LDmanHep biosynthesis, sedoheptulose-7P => ADP-LDmanHep (M00064)
* Cytochrome bd ubiquinol oxidase (M00153)
* Histidine degradation, histidine => N-formiminoglutamate => glutamate (M00045)
* NADH:quinone oxidoreductase, prokaryotes (M00144)
* Succinate dehydrogenase, prokaryotes (M00149)
* Citrate cycle, first carbon oxidation, oxaloacetate => 2-oxoglutarate (M00010)
* Citrate cycle, second carbon oxidation, 2-oxoglutarate => oxaloacetate (M00011)
* Glyoxylate cycle (M00012)
* Glycolysis, core module involving three-carbon compounds (M00002)
* Gluconeogenesis, oxaloacetate => fructose-6P (M00003)
* Pentose phosphate pathway (Pentose phosphate cycle) (M00004)
* PRPP biosynthesis, ribose-5P => PRPP (M00005)
* Pentose phosphate pathway, oxidative phase, glucose-6P => ribulose-5P (M00006)
* Glycolysis (Embden-Meyerhof pathway), glucose => pyruvate (M00001)
* NAD biosynthesis, aspartate => quinolinate => NAD (M00115)
* Menaquinone biosynthesis, chorismate (+ polyprenyl-PP) => menaquinol (M00116)
* Ubiquinone biosynthesis, prokaryotes, chorismate (+ polyprenyl-PP) => ubiquinol (M00117)
* Glutathione biosynthesis, glutamate => glutathione (M00118)
* Pantothenate biosynthesis, valine/L-aspartate => pantothenate (M00119)
* Pentose phosphate pathway, non-oxidative phase, fructose-6P => ribose-5P (M00007)
* Entner-Doudoroff pathway, glucose-6P => glyceraldehyde-3P + pyruvate (M00008)
* Citrate cycle (TCA cycle, Krebs cycle) (M00009)
* Proline biosynthesis, glutamate => proline (M00015)
* Lysine biosynthesis, succinyl-DAP pathway, aspartate => lysine (M00016)
* Threonine biosynthesis, aspartate => homoserine => threonine (M00018)
* Coenzyme A biosynthesis, pantothenate => CoA (M00120)
* Heme biosynthesis, plants and bacteria, glutamate => heme (M00121)
* Biotin biosynthesis, pimeloyl-ACP/CoA => biotin (M00123)
* Pyridoxal phosphate biosynthesis, erythrose-4P => pyridoxal-P (M00124)
* C5 isoprenoid biosynthesis, non-mevalonate pathway (M00096)
* Assimilatory sulfate reduction, sulfate => H2S (M00176)
* Homoprotocatechuate degradation, homoprotocatechuate => 2-oxohept-3-enedioate (M00533)
* UDP-Glc biosynthesis, Glc => UDP-Glc (M00549)
* Betaine biosynthesis, choline => betaine (M00555)
* Glycine cleavage system (M00621)
* Und-P-alpha-L-Ara4N biosynthesis, UDP-Glc => UDP-L-Ara4FN => Und-P-alpha-L-Ara4N (M00761)
* UDP-Gal biosynthesis, Gal => UDP-Gal (M00554)
* Isoleucine biosynthesis, threonine => 2-oxobutanoate => isoleucine (M00570)
* Pimeloyl-ACP biosynthesis, BioC-BioH pathway, malonyl-ACP => pimeloyl-ACP (M00572)
* F-type ATPase, prokaryotes and chloroplasts (M00157)
* Phosphate acetyltransferase-acetate kinase pathway, acetyl-CoA => acetate (M00579)
* Leucine biosynthesis, 2-oxoisovalerate => 2-oxoisocaproate (M00432)
* Fatty acid biosynthesis, initiation (M00082)
* Fatty acid biosynthesis, elongation (M00083)
* CAM (Crassulacean acid metabolism), dark (M00168)
* Pyruvate oxidation, pyruvate => acetyl-CoA (M00307)
* beta-Oxidation (M00087)
* Phosphatidylethanolamine (PE) biosynthesis, PA => PS => PE (M00093)
* Arginine biosynthesis, ornithine => arginine (M00844)
* Siroheme biosynthesis, glutamyl-tRNA => siroheme (M00846)
* Glycogen biosynthesis, glucose-1P => glycogen/starch (M00854)
* Lipoic acid biosynthesis, plants and bacteria, octanoyl-ACP => dihydrolipoyl-E2/H (M00881)
* Pyrimidine deoxyribonucleotide biosynthesis, UDP => dTTP (M00938)
* Proline degradation, proline => glutamate (M00970)
* UDP-GlcNAc biosynthesis, prokaryotes, Fru-6P => UDP-GlcNAc (M00909)
* Thiamine salvage pathway, HMP/HET => TMP (M00899)
* UDP-MurNAc biosynthesis, Fru-6P => UDP-MurNAc (M00995)
* PreQ1 biosynthesis, GTP => 7-Aminomethyl-7-deazaguanine (M00988)
* UDP-GlcA/GalA biosynthesis, UDP-Glc => UDP-GlcA => UDP-GalA (M00999)
* UDP-ManNAcA biosynthesis, UDP-GlcNAc => UDP-ManNAcA (M01014)
* dTDP-D-Fuc4NAc biosynthesis, Glc-1P => dTDP-D-Fuc4NAc (M01025)
* Methylcitrate cycle (M00982)
